One subsystem of KBase model GCF_000982825.1, a genome-scale metabolic model of Cronobacter sakazakii: 31 reactions and 30 genes.
The model file names no subsystems; reactions are grouped by the subsystem or pathway that their identifiers have in BiGG, VMH, KEGG or MetaCyc, so a group may be only a fragment of its pathway.

1. Spermidine acetyltransferase (N8), EC 2.3.1.57
   Acetyl-CoA + Spermidine -> CoA + H+ + N8-Acetylspermidine  (cytosol)
   Genes: CSK29544_RS15070

2. gamma-glutamyl-gamma aminobutyric acid dehydrogenase, EC 1.2.1.-
   H2O + NADP + gamma-glutamyl-gamma-butyraldehyde -> NADPH + 2 H+ + gamma-Glutamyl-GABA  (cytosol)
   Genes: CSK29544_RS16590

3. L-Arginine iminohydrolase, EC 3.5.3.6
   H2O + L-Arginine -> NH3 + Citrulline  (cytosol)
   Genes: CSK29544_RS01970

4. N2-Acetyl-L-ornithine:2-oxoglutarate aminotransferase, EC 2.6.1.11
   2-Oxoglutarate + N-Acetylornithine <-> L-Glutamate + 2-Acetamido-5-oxopentanoate  (cytosol)
   Genes: CSK29544_RS06260

5. N2-succinyl-L-ornithine:2-oxoglutarate 5-aminotransferase, EC 2.6.1.13, 2.6.1.81
   2-Oxoglutarate + N2-Succinyl-L-ornithine <-> L-Glutamate + N-Succinyl-L-glutamate 5-semialdehyde  (cytosol)
   Genes: CSK29544_RS16935

6. ATP:L-glutamate 5-phosphotransferase, EC 2.7.2.11
   ATP + L-Glutamate <-> ADP + L-Glutamyl 5-phosphate  (cytosol)
   Genes: CSK29544_RS00200

7. L-glutamate-5-semialdehyde:NADP+ 5-oxidoreductase (phosphorylating), EC 1.2.1.41
   NADPH + H+ + L-Glutamyl 5-phosphate -> NADP + Phosphate + L-Glutamate5-semialdehyde  (cytosol)
   Genes: CSK29544_RS00195

8. L-glutamate 5-semialdehyde dehydratase (spontaneous)
   L-Glutamate5-semialdehyde -> H2O + H+ + 1-Pyrroline-5-carboxylate  (cytosol)

9. Proline dehydrogenase, EC 1.5.99.8
   FAD + L-Proline <-> FADH2 + 1-Pyrroline-5-carboxylate  (cytosol)
   Genes: CSK29544_RS18005

10. L-Proline:NADP+ 5-oxidoreductase, EC 1.5.1.2
   NADP + L-Proline <-> NADPH + 2 H+ + 1-Pyrroline-5-carboxylate  (cytosol)
   Genes: CSK29544_RS20605

11. L-Proline:NAD+ 5-oxidoreductase, EC 1.5.1.2
   NAD + L-Proline <-> NADH + 2 H+ + 1-Pyrroline-5-carboxylate  (cytosol)
   Genes: CSK29544_RS20605

12. L-Glutamate 5-semialdehyde:NAD+ oxidoreductase, EC 1.2.1.88, 1.5.1.12
   H2O + NAD + L-Glutamate5-semialdehyde -> NADH + L-Glutamate + 2 H+  (cytosol)
   Genes: CSK29544_RS18005

13. Acetyl-CoA:L-glutamate N-acetyltransferase, EC 2.3.1.1
   Acetyl-CoA + L-Glutamate -> CoA + H+ + N-Acetyl-L-glutamate  (cytosol)
   Genes: CSK29544_RS08650

14. ATP:N-acetyl-L-glutamate 5-phosphotransferase, EC 2.7.2.8
   ATP + N-Acetyl-L-glutamate <-> ADP + n-acetylglutamyl-phosphate  (cytosol)
   Genes: CSK29544_RS03785

15. N-acetyl-L-glutamate-5-semialdehyde:NADP+ 5-oxidoreductase (phosphrylating), EC 1.2.1.38
   NADPH + H+ + n-acetylglutamyl-phosphate -> NADP + Phosphate + 2-Acetamido-5-oxopentanoate  (cytosol)
   Genes: CSK29544_RS03790

16. putrescine:2-oxoglutarate aminotransferase, EC 2.6.1.29, 2.6.1.82
   2-Oxoglutarate + Putrescine <-> L-Glutamate + 4-Aminobutanal  (cytosol)
   Genes: CSK29544_RS02255

17. N-succinyl-L-glutamate amidohydrolase, EC 3.5.1.96
   H2O + N-Succinyl-L-glutamate <-> L-Glutamate + Succinate  (cytosol)
   Genes: CSK29544_RS16915

18. 4-Aminobutyraldehyde:NAD+ oxidoreductase, EC 1.2.1.3
   H2O + NADP + 4-Aminobutanal -> NADPH + 2 H+ + GABA  (cytosol)
   Genes: CSK29544_RS14475

19. 4-aminobutanal:NAD+ 1-oxidoreductase, EC 1.2.1.-, 1.2.1.19, 1.2.1.3
   H2O + NAD + 4-Aminobutanal -> NADH + 2 H+ + GABA  (cytosol)
   Genes: CSK29544_RS14475 or CSK29544_RS15780

20. N-succinyl-L-glutamate 5-semialdehyde:NAD+ oxidoreductase, EC 1.2.1.-, 1.2.1.71
   H2O + NAD + N-Succinyl-L-glutamate 5-semialdehyde -> NADH + 2 H+ + N-Succinyl-L-glutamate  (cytosol)
   Genes: CSK29544_RS16925

21. L-arginine carboxy-lyase (agmatine-forming), EC 4.1.1.19
   L-Arginine + H+ -> CO2 + Agmatine  (cytosol)
   Genes: CSK29544_RS08245

22. Agmatine amidinohydrolase, EC 3.5.3.11
   H2O + Agmatine -> Urea + Putrescine  (cytosol)
   Genes: CSK29544_RS08250

23. succinyl-CoA:L-arginine N2-succinyltransferase, EC 2.3.1.109
   L-Arginine + Succinyl-CoA -> CoA + H+ + N2-Succinyl-L-arginine  (cytosol)
   Genes: CSK29544_RS16930

24. N2-succinyl-L-arginine iminohydrolase (decarboxylating), EC 2.6.1.69, 3.5.3.23
   2 H2O + 2 H+ + N2-Succinyl-L-arginine -> CO2 + 2 NH3 + N2-Succinyl-L-ornithine  (cytosol)
   Genes: CSK29544_RS16920

25. N2-Acetyl-L-ornithine amidohydrolase, EC 3.5.1.14, 3.5.1.16
   H2O + N-Acetylornithine <-> Acetate + Ornithine  (cytosol)
   Genes: CSK29544_RS03795

26. L-ornithine carboxy-lyase (putrescine-forming), EC 4.1.1.17
   Ornithine + H+ -> CO2 + Putrescine  (cytosol)
   Genes: CSK29544_RS19355 and CSK29544_RS07800

27. L-ornithine ammonia-lyase (cyclizing; L-proline-forming), EC 4.3.1.12
   Ornithine -> NH3 + L-Proline  (cytosol)
   Genes: CSK29544_RS15630

28. Carbamoyl-phosphate:L-ornithine carbamoyltransferase, EC 2.1.3.3
   Ornithine + Carbamoylphosphate -> Phosphate + H+ + Citrulline  (cytosol)
   Genes: CSK29544_RS01980 and CSK29544_RS01960

29. trans-4-Hydroxy-L-proline:(acceptor) oxidoreductase, EC 1.5.-.-
   FAD + trans-4-Hydroxy-L-proline <-> FADH2 + 3-Hydroxy-L-1-pyrroline-5-carboxylate  (cytosol)
   Genes: CSK29544_RS18005

30. rxn05126, EC 1.2.1.-
   H2O + NAD + gamma-glutamyl-gamma-butyraldehyde -> NADH + 2 H+ + gamma-Glutamyl-GABA  (cytosol)
   Genes: CSK29544_RS16590

31. Urea-1-carboxylate amidohydrolase, EC 3.5.1.54
   H2O + 3 H+ + Allophanate -> 2 CO2 + 2 NH3  (cytosol)
   Genes: CSK29544_RS15160 or (CSK29544_RS19305 and CSK29544_RS19300)

Subsystem: Arginine and proline metabolism